# Biosynthesis of cofactors - Kluyvera cryocrescens (part 1 of 2)
KEGG pathway kcy01240
Organism: Kluyvera cryocrescens (Prokaryotes > Bacteria > Enterobacteria > Kluyvera)
Projected from a reference pathway through KEGG orthologs, so not all of it need apply to this organism.
Class: Pathway map

## Heme biosynthesis, plants and bacteria, glutamate => heme (module M00121, complete in this genome)
1. L-Glutamate => L-Glutamyl-tRNA(Glu). tRNA(Glu) + L-Glutamate + ATP <=> L-Glutamyl-tRNA(Glu) + Diphosphate + AMP (R05578, EC 6.1.1.17). Catalysed by glutamyl-tRNA synthetase: gltX (RIN60_06800).
2. L-Glutamyl-tRNA(Glu) => (S)-4-Amino-5-oxopentanoate. L-Glutamyl-tRNA(Glu) + NADPH + H+ <=> (S)-4-Amino-5-oxopentanoate + tRNA(Glu) + NADP+ (R04109, EC 1.2.1.70). Catalysed by glutamyl-tRNA reductase: hemA (RIN60_09855).
3. (S)-4-Amino-5-oxopentanoate => 5-Aminolevulinate. 5-Aminolevulinate <=> (S)-4-Amino-5-oxopentanoate (R02272, EC 5.4.3.8). Catalysed by glutamate-1-semialdehyde 2,1-aminomutase: hemL (RIN60_18670).
4. 5-Aminolevulinate => Porphobilinogen. 2 5-Aminolevulinate <=> Porphobilinogen + 2 H2O (R00036, EC 4.2.1.24). Catalysed by porphobilinogen synthase: hemB (RIN60_17855).
5. Porphobilinogen => Hydroxymethylbilane. 4 Porphobilinogen + H2O <=> Hydroxymethylbilane + 4 Ammonia (R00084, EC 2.5.1.61). Catalysed by hydroxymethylbilane synthase: hemC (RIN60_21745).
6. Hydroxymethylbilane => Uroporphyrinogen III. Hydroxymethylbilane <=> Uroporphyrinogen III + H2O (R03165, EC 4.2.1.75). Catalysed by uroporphyrinogen-III synthase: hemD (RIN60_21750).
7. Uroporphyrinogen III => Coproporphyrinogen III. Uroporphyrinogen III <=> Coproporphyrinogen III + 4 CO2 (R03197, EC 4.1.1.37). Catalysed by uroporphyrinogen decarboxylase: hemE (RIN60_21370).
8. Coproporphyrinogen III => Protoporphyrinogen IX. Coproporphyrinogen III + Oxygen <=> Protoporphyrinogen IX + 2 CO2 + 2 H2O (R03220, EC 1.3.3.3). Catalysed by coproporphyrinogen III oxidase: hemF (RIN60_06630). Alternatively: Coproporphyrinogen III + 2 S-Adenosyl-L-methionine <=> Protoporphyrinogen IX + 2 CO2 + 2 L-Methionine + 2 5'-Deoxyadenosine (R06895, EC 1.3.98.3). Catalysed by oxygen-independent coproporphyrinogen III oxidase: hemN (RIN60_22505).
9. Protoporphyrinogen IX => Protoporphyrin. Protoporphyrinogen IX + 3 Quinone <=> Protoporphyrin + 3 Hydroquinone (R09489, EC 1.3.5.3). Catalysed by menaquinone-dependent protoporphyrinogen oxidase: hemG (RIN60_21545).
10. Protoporphyrin => Heme. Protoporphyrin + Fe2+ <=> Heme + 2 H+ (R00310, EC 4.98.1.1). Catalysed by protoporphyrin/coproporphyrin ferrochelatase: hemH (RIN60_17220).

## Cobalamin biosynthesis, cobyrinate a,c-diamide => cobalamin (module M00122, complete in this genome)
1. Cob(II)yrinate a,c diamide => Adenosyl cobyrinate a,c diamide. 2 ATP + 2 Cob(II)yrinate a,c diamide + [Reduced NADPH---hemoprotein reductase] <=> 2 Triphosphate + 2 Adenosyl cobyrinate a,c diamide + [Oxidized NADPH---hemoprotein reductase] (R12184, EC 2.5.1.17). Catalysed by cob(I)alamin adenosyltransferase: cobO (RIN60_12935).
2. Adenosyl cobyrinate a,c diamide => Adenosyl cobyrinate hexaamide. Adenosyl cobyrinate a,c diamide + 4 L-Glutamine + 4 ATP + 4 H2O <=> Adenosyl cobyrinate hexaamide + 4 L-Glutamate + 4 Orthophosphate + 4 ADP (R05225, EC 6.3.5.10). Catalysed by adenosylcobyric acid synthase: RIN60_04565.
3. Adenosyl cobyrinate hexaamide => Adenosyl cobinamide. ATP + Adenosyl cobyrinate hexaamide + (R)-1-Aminopropan-2-ol <=> ADP + Orthophosphate + Adenosyl cobinamide (R07302, EC 6.3.1.10). Catalysed by adenosylcobinamide-phosphate synthase: cbiB (RIN60_04490).
4. Adenosyl cobinamide => Adenosyl cobinamide phosphate. Adenosyl cobinamide + ATP <=> Adenosyl cobinamide phosphate + ADP (R05221, EC 2.7.1.156). Catalysed by adenosylcobinamide kinase / adenosylcobinamide-phosphate guanylyltransferase: cobU (RIN60_08415). Alternatively: Adenosyl cobinamide + GTP <=> Adenosyl cobinamide phosphate + GDP (R06558, EC 2.7.1.156). Catalysed by adenosylcobinamide kinase / adenosylcobinamide-phosphate guanylyltransferase: cobU.
- Alternative to steps 3-4: Adenosyl cobyrinate hexaamide => Adenosyl cobinamide phosphate. Adenosyl cobyrinate hexaamide + D-1-Aminopropan-2-ol O-phosphate + ATP <=> Adenosyl cobinamide phosphate + ADP + Orthophosphate (R06529, EC 6.3.1.10). Catalysed by adenosylcobinamide-phosphate synthase: cbiB.
5. Adenosyl cobinamide phosphate => Adenosine-GDP-cobinamide. Adenosyl cobinamide phosphate + GTP <=> Adenosine-GDP-cobinamide + Diphosphate (R05222, EC 2.7.7.62). Catalysed by adenosylcobinamide kinase / adenosylcobinamide-phosphate guanylyltransferase: cobU.
6. New starting compound: Dimethylbenzimidazole => N1-(5-Phospho-alpha-D-ribosyl)-5,6-dimethylbenzimidazole. Nicotinate D-ribonucleotide + Dimethylbenzimidazole <=> Nicotinate + N1-(5-Phospho-alpha-D-ribosyl)-5,6-dimethylbenzimidazole + H+ (R04148, EC 2.4.2.21). Catalysed by nicotinate-nucleotide--dimethylbenzimidazole phosphoribosyltransferase: cobT (RIN60_08425).
7. N1-(5-Phospho-alpha-D-ribosyl)-5,6-dimethylbenzimidazole => alpha-Ribazole. N1-(5-Phospho-alpha-D-ribosyl)-5,6-dimethylbenzimidazole + H2O <=> alpha-Ribazole + Orthophosphate (R04594, EC 3.1.3.73). Catalysed by alpha-ribazole phosphatase: RIN60_16660.
8. Adenosine-GDP-cobinamide + alpha-Ribazole => Cobamide coenzyme. Cobamide coenzyme + GMP <=> Adenosine-GDP-cobinamide + alpha-Ribazole (R05223, EC 2.7.8.26). Catalysed by adenosylcobinamide-GDP ribazoletransferase: cobS (RIN60_08420).

## Pimeloyl-ACP biosynthesis, BioC-BioH pathway, malonyl-ACP => pimeloyl-ACP (module M00572, complete in this genome)
1. Malonyl-[acyl-carrier protein] => Malonyl-[acp] methyl ester. S-Adenosyl-L-methionine + Malonyl-[acyl-carrier protein] <=> S-Adenosyl-L-homocysteine + Malonyl-[acp] methyl ester (R09543, EC 2.1.1.197). Catalysed by malonyl-CoA O-methyltransferase: bioC (RIN60_16050).
2. Malonyl-[acp] methyl ester => 3-Ketoglutaryl-[acp] methyl ester. Malonyl-[acp] methyl ester + Malonyl-[acyl-carrier protein] <=> 3-Ketoglutaryl-[acp] methyl ester + CO2 + Acyl-carrier protein (R10115, EC 2.3.1.179, 2.3.1.41). Catalysed by 3-oxoacyl-[acyl-carrier-protein] synthase I: fabB (RIN60_07030), RIN60_14555; 3-oxoacyl-[acyl-carrier-protein] synthase II: fabF (RIN60_13715), RIN60_14570.
3. 3-Ketoglutaryl-[acp] methyl ester => 3-Hydroxyglutaryl-[acp] methyl ester. 3-Ketoglutaryl-[acp] methyl ester + NADPH + H+ <=> 3-Hydroxyglutaryl-[acp] methyl ester + NADP+ (R10116, EC 1.1.1.100). Catalysed by 3-oxoacyl-[acyl-carrier protein] reductase: RIN60_09575, fabG (RIN60_13725), RIN60_14380, RIN60_14565.
4. 3-Hydroxyglutaryl-[acp] methyl ester => Enoylglutaryl-[acp] methyl ester. 3-Hydroxyglutaryl-[acp] methyl ester <=> Enoylglutaryl-[acp] methyl ester + H2O (R10117, EC 4.2.1.59). Catalysed by 3-hydroxyacyl-[acyl-carrier-protein] dehydratase: fabZ (RIN60_18525).
5. Enoylglutaryl-[acp] methyl ester => Glutaryl-[acp] methyl ester. Enoylglutaryl-[acp] methyl ester + NADPH + H+ <=> Glutaryl-[acp] methyl ester + NADP+ (R10118, EC 1.3.1.10). Catalysed by enoyl-[acyl-carrier protein] reductase I: fabI (RIN60_12830).
6. Glutaryl-[acp] methyl ester => 3-Ketopimeloyl-[acp] methyl ester. Glutaryl-[acp] methyl ester + Malonyl-[acyl-carrier protein] <=> 3-Ketopimeloyl-[acp] methyl ester + CO2 + Acyl-carrier protein (R10119, EC 2.3.1.179, 2.3.1.41). Catalysed by 3-oxoacyl-[acyl-carrier-protein] synthase I: fabB, RIN60_14555; 3-oxoacyl-[acyl-carrier-protein] synthase II: fabF, RIN60_14570.
7. 3-Ketopimeloyl-[acp] methyl ester => 3-Hydroxypimeloyl-[acp] methyl ester. 3-Ketopimeloyl-[acp] methyl ester + NADPH + H+ <=> 3-Hydroxypimeloyl-[acp] methyl ester + NADP+ (R10120, EC 1.1.1.100). Catalysed by 3-oxoacyl-[acyl-carrier protein] reductase: RIN60_09575, fabG, RIN60_14380, RIN60_14565.
8. 3-Hydroxypimeloyl-[acp] methyl ester => Enoylpimeloyl-[acp] methyl ester. 3-Hydroxypimeloyl-[acp] methyl ester <=> Enoylpimeloyl-[acp] methyl ester + H2O (R10121, EC 4.2.1.59). Catalysed by 3-hydroxyacyl-[acyl-carrier-protein] dehydratase: fabZ.
9. Enoylpimeloyl-[acp] methyl ester => Pimeloyl-[acyl-carrier protein] methyl ester. Enoylpimeloyl-[acp] methyl ester + NADPH + H+ <=> Pimeloyl-[acyl-carrier protein] methyl ester + NADP+ (R10122, EC 1.3.1.10). Catalysed by enoyl-[acyl-carrier protein] reductase I: fabI.
10. Pimeloyl-[acyl-carrier protein] methyl ester => Pimeloyl-[acyl-carrier protein]. Pimeloyl-[acyl-carrier protein] methyl ester + H2O <=> Pimeloyl-[acyl-carrier protein] + Methanol (R09725, EC 3.1.1.85). Catalysed by pimeloyl-[acyl-carrier protein] methyl ester esterase: bioH (RIN60_01725).

## Riboflavin biosynthesis, plants and bacteria, GTP => riboflavin/FMN/FAD (module M00125, complete in this genome)
1. GTP => 2,5-Diamino-6-(5-phospho-D-ribosylamino)pyrimidin-4(3H)-one. GTP + 4 H2O <=> Formate + 2,5-Diamino-6-(5-phospho-D-ribosylamino)pyrimidin-4(3H)-one + 2 Orthophosphate (R00425, EC 3.5.4.25). Catalysed by GTP cyclohydrolase II: ribA (RIN60_12890).
2. 2,5-Diamino-6-(5-phospho-D-ribosylamino)pyrimidin-4(3H)-one => 5-Amino-6-(5'-phosphoribosylamino)uracil. 2,5-Diamino-6-(5-phospho-D-ribosylamino)pyrimidin-4(3H)-one + H2O <=> 5-Amino-6-(5'-phosphoribosylamino)uracil + Ammonia (R03459, EC 3.5.4.26). Catalysed by diaminohydroxyphosphoribosylaminopyrimidine deaminase / 5-amino-6-(5-phosphoribosylamino)uracil reductase: ribD (RIN60_17645).
3. 5-Amino-6-(5'-phosphoribosylamino)uracil => 5-Amino-6-(5'-phospho-D-ribitylamino)uracil. 5-Amino-6-(5'-phospho-D-ribitylamino)uracil + NADP+ <=> 5-Amino-6-(5'-phosphoribosylamino)uracil + NADPH + H+ (R03458, EC 1.1.1.193). Catalysed by diaminohydroxyphosphoribosylaminopyrimidine deaminase / 5-amino-6-(5-phosphoribosylamino)uracil reductase: ribD.
4. 5-Amino-6-(5'-phospho-D-ribitylamino)uracil => 5-Amino-6-(1-D-ribitylamino)uracil. 5-Amino-6-(5'-phospho-D-ribitylamino)uracil + H2O <=> 5-Amino-6-(1-D-ribitylamino)uracil + Orthophosphate (R07280, EC 3.1.3.104). Catalysed by FMN hydrolase / 5-amino-6-(5-phospho-D-ribitylamino)uracil phosphatase: RIN60_15625; FMN hydrolase / 5-amino-6-(5-phospho-D-ribitylamino)uracil phosphatase: yigB (RIN60_21710).
5. New starting compound: D-Ribulose 5-phosphate => L-3,4-Dihydroxybutan-2-one 4-phosphate. D-Ribulose 5-phosphate <=> L-3,4-Dihydroxybutan-2-one 4-phosphate + Formate (R07281, EC 4.1.99.12). Catalysed by 3,4-dihydroxy 2-butanone 4-phosphate synthase: ribB (RIN60_03305).
6. 5-Amino-6-(1-D-ribitylamino)uracil + L-3,4-Dihydroxybutan-2-one 4-phosphate => 6,7-Dimethyl-8-(D-ribityl)lumazine. 5-Amino-6-(1-D-ribitylamino)uracil + L-3,4-Dihydroxybutan-2-one 4-phosphate <=> 6,7-Dimethyl-8-(D-ribityl)lumazine + 2 H2O + Orthophosphate (R04457, EC 2.5.1.78). Catalysed by 6,7-dimethyl-8-ribityllumazine synthase: ribE (RIN60_17640).
7. 6,7-Dimethyl-8-(D-ribityl)lumazine => Riboflavin. 2 6,7-Dimethyl-8-(D-ribityl)lumazine <=> Riboflavin + 5-Amino-6-(1-D-ribitylamino)uracil (R00066, EC 2.5.1.9). Catalysed by riboflavin synthase: RIN60_12415.
8. Riboflavin => FMN. ATP + Riboflavin <=> ADP + FMN (R00549, EC 2.7.1.26). Catalysed by riboflavin kinase / FMN adenylyltransferase: ribF (RIN60_19330).
9. FMN => FAD. ATP + FMN <=> Diphosphate + FAD (R00161, EC 2.7.7.2). Catalysed by riboflavin kinase / FMN adenylyltransferase: ribF.

## Ubiquinone biosynthesis, prokaryotes, chorismate (+ polyprenyl-PP) => ubiquinol (module M00117, complete in this genome)
1. Chorismate <=> 4-Hydroxybenzoate. 4-Hydroxybenzoate + Pyruvate <=> Chorismate (R01302, EC 4.1.3.40). Catalysed by chorismate lyase: ubiC (RIN60_21150).
2. 4-Hydroxybenzoate + all-trans-Polyprenyl diphosphate => 4-Hydroxy-3-polyprenylbenzoate. all-trans-Polyprenyl diphosphate + 4-Hydroxybenzoate <=> 4-Hydroxy-3-polyprenylbenzoate + Diphosphate (R05000, EC 2.5.1.39). Catalysed by 4-hydroxybenzoate polyprenyltransferase: ubiA (RIN60_21145).
3. 4-Hydroxy-3-polyprenylbenzoate => 2-Polyprenylphenol. 2-Polyprenylphenol + CO2 <=> 4-Hydroxy-3-polyprenylbenzoate (R04985, EC 4.1.1.98). Catalysed by 4-hydroxy-3-polyprenylbenzoate decarboxylase: ubiD (RIN60_21580); flavin prenyltransferase: RIN60_04095, RIN60_04855, RIN60_07115.
4. 2-Polyprenylphenol => 2-Polyprenyl-6-hydroxyphenol. 2-Polyprenylphenol + NADPH + H+ + Oxygen <=> 2-Polyprenyl-6-hydroxyphenol + NADP+ + H2O (R08768, EC 1.14.13.240). Catalysed by 2-polyprenylphenol 6-hydroxylase: ubiI (RIN60_03995).
5. 2-Polyprenyl-6-hydroxyphenol => 2-Polyprenyl-6-methoxyphenol. 2-Polyprenyl-6-hydroxyphenol + S-Adenosyl-L-methionine <=> 2-Polyprenyl-6-methoxyphenol + S-Adenosyl-L-homocysteine (R08769, EC 2.1.1.222). Catalysed by 2-polyprenyl-6-hydroxyphenyl methylase / 3-demethylubiquinone-9 3-methyltransferase: ubiG (RIN60_07450).
6. 2-Polyprenyl-6-methoxyphenol => 2-Methoxy-6-all-trans-polyprenyl-1,4-benzoquinol. 2-Polyprenyl-6-methoxyphenol + Oxygen <=> 2-Methoxy-6-all-trans-polyprenyl-1,4-benzoquinol + H2O (R12658, EC 1.14.13.-). Catalysed by 2-octaprenyl-6-methoxyphenol hydroxylase: ubiH (RIN60_03990).
7. 2-Methoxy-6-all-trans-polyprenyl-1,4-benzoquinol => 5-Methoxy-2-methyl-3-(all-trans-polyprenyl)benzene-1,4-diol. S-Adenosyl-L-methionine + 2-Methoxy-6-all-trans-polyprenyl-1,4-benzoquinol <=> S-Adenosyl-L-homocysteine + 5-Methoxy-2-methyl-3-(all-trans-polyprenyl)benzene-1,4-diol (R09737, EC 2.1.1.201). Catalysed by demethylmenaquinone methyltransferase / 2-methoxy-6-polyprenyl-1,4-benzoquinol methylase: ubiE (RIN60_21620).
8. 5-Methoxy-2-methyl-3-(all-trans-polyprenyl)benzene-1,4-diol => 3-Demethylubiquinol. 5-Methoxy-2-methyl-3-(all-trans-polyprenyl)benzene-1,4-diol + Reduced acceptor + Oxygen <=> 3-Demethylubiquinol + Acceptor + H2O (R12067, EC 1.14.99.60). Catalysed by 3-demethoxyubiquinol 3-hydroxylase: ubiF (RIN60_16580).
9. 3-Demethylubiquinol => Ubiquinol. S-Adenosyl-L-methionine + 3-Demethylubiquinol <=> S-Adenosyl-L-homocysteine + Ubiquinol (R12657, EC 2.1.1.64). Catalysed by 2-polyprenyl-6-hydroxyphenyl methylase / 3-demethylubiquinone-9 3-methyltransferase: ubiG.

## Tetrahydrofolate biosynthesis, GTP => THF (module M00126, complete in this genome)
1. GTP => Formamidopyrimidine nucleoside triphosphate. GTP + H2O <=> Formamidopyrimidine nucleoside triphosphate (R00428, EC 3.5.4.16). Catalysed by GTP cyclohydrolase IA: folE (RIN60_07730).
2. Formamidopyrimidine nucleoside triphosphate => 2,5-Diaminopyrimidine nucleoside triphosphate. Formamidopyrimidine nucleoside triphosphate + H2O <=> 2,5-Diaminopyrimidine nucleoside triphosphate + Formate (R05046, EC 3.5.4.16). Catalysed by GTP cyclohydrolase IA: folE.
3. 2,5-Diaminopyrimidine nucleoside triphosphate <=> 2,5-Diamino-6-(5'-triphosphoryl-3',4'-trihydroxy-2'-oxopentyl)-amino-4-oxopyrimidine (R05048, EC 3.5.4.16). Catalysed by GTP cyclohydrolase IA: folE.
4. 2,5-Diamino-6-(5'-triphosphoryl-3',4'-trihydroxy-2'-oxopentyl)-amino-4-oxopyrimidine => 7,8-Dihydroneopterin 3'-triphosphate. 7,8-Dihydroneopterin 3'-triphosphate + H2O <=> 2,5-Diamino-6-(5'-triphosphoryl-3',4'-trihydroxy-2'-oxopentyl)-amino-4-oxopyrimidine (R04639, EC 3.5.4.16). Catalysed by GTP cyclohydrolase IA: folE.
5. 7,8-Dihydroneopterin 3'-triphosphate => Dihydroneopterin phosphate. 7,8-Dihydroneopterin 3'-triphosphate + H2O <=> Dihydroneopterin phosphate + Diphosphate (R04638, EC 3.6.1.67). Catalysed by dihydroneopterin triphosphate diphosphatase: nudB (RIN60_09100).
6. Dihydroneopterin phosphate => 7,8-Dihydroneopterin. Reaction R04621. No gene is listed for this step.
- Alternative to steps 5-6: 7,8-Dihydroneopterin 3'-triphosphate => 7,8-Dihydroneopterin. 7,8-Dihydroneopterin 3'-triphosphate + 3 H2O <=> 7,8-Dihydroneopterin + 3 Orthophosphate (R04620, EC 3.1.3.1). Catalysed by alkaline phosphatase: phoA (RIN60_17805).
7. 7,8-Dihydroneopterin => 6-(Hydroxymethyl)-7,8-dihydropterin. 7,8-Dihydroneopterin <=> Glycolaldehyde + 6-(Hydroxymethyl)-7,8-dihydropterin (R03504, EC 4.1.2.25). Catalysed by 7,8-dihydroneopterin aldolase/epimerase/oxygenase: folB (RIN60_03265).
8. 6-(Hydroxymethyl)-7,8-dihydropterin => 6-Hydroxymethyl-7,8-dihydropterin diphosphate. ATP + 6-(Hydroxymethyl)-7,8-dihydropterin <=> AMP + 6-Hydroxymethyl-7,8-dihydropterin diphosphate (R03503, EC 2.7.6.3). Catalysed by 2-amino-4-hydroxy-6-hydroxymethyldihydropteridine diphosphokinase: folK (RIN60_18730).
9. From the product of step 7: 6-(Hydroxymethyl)-7,8-dihydropterin => Dihydropteroate. 6-(Hydroxymethyl)-7,8-dihydropterin + 4-Aminobenzoate <=> Dihydropteroate + H2O (R03066, EC 2.5.1.15). Catalysed by dihydropteroate synthase: folP (RIN60_02720).
10. From the product of step 8: 6-Hydroxymethyl-7,8-dihydropterin diphosphate => Dihydropteroate. 6-Hydroxymethyl-7,8-dihydropterin diphosphate + 4-Aminobenzoate <=> Diphosphate + Dihydropteroate (R03067, EC 2.5.1.15). Catalysed by dihydropteroate synthase: folP.
11. Dihydropteroate => Dihydrofolate. ATP + Dihydropteroate + L-Glutamate <=> ADP + Orthophosphate + Dihydrofolate (R02237, EC 6.3.2.12, 6.3.2.17). Catalysed by dihydrofolate synthase / folylpolyglutamate synthase: folC (RIN60_07095).
12. Dihydrofolate <=> Tetrahydrofolate. Tetrahydrofolate + NAD+ <=> Dihydrofolate + NADH + H+ (R00936, EC 1.5.1.3). Catalysed by dihydrofolate reductase: folA (RIN60_19180). Alternatively: Tetrahydrofolate + NADP+ <=> Dihydrofolate + NADPH + H+ (R00939, EC 1.5.1.3). Catalysed by dihydrofolate reductase: folA.

## Thiamine biosynthesis, prokaryotes, AIR (+ DXP/tyrosine) => TMP/TPP (module M00127, complete in this genome)
1. Sulfur-carrier protein => Adenylyl-[sulfur-carrier protein]. Sulfur-carrier protein + ATP <=> Adenylyl-[sulfur-carrier protein] + Diphosphate (R07459, EC 2.7.7.73). Catalysed by sulfur carrier protein ThiS adenylyltransferase: RIN60_21395.
2. Adenylyl-[sulfur-carrier protein] => Thiocarboxy-[sulfur-carrier protein]. [Enzyme]-S-sulfanylcysteine + Adenylyl-[sulfur-carrier protein] + Reduced acceptor <=> AMP + Thiocarboxy-[sulfur-carrier protein] + [Enzyme]-cysteine + Acceptor (R07461, EC 2.8.1.4). Catalysed by tRNA uracil 4-sulfurtransferase: thiI (RIN60_17600).
3. New starting compound: L-Tyrosine => Iminoglycine. L-Tyrosine + S-Adenosyl-L-methionine + Reduced acceptor <=> Iminoglycine + 4-Cresol + 5'-Deoxyadenosine + L-Methionine + Acceptor (R10246, EC 4.1.99.19). Catalysed by 2-iminoacetate synthase: thiH (RIN60_21410).
4. 1-Deoxy-D-xylulose 5-phosphate + Iminoglycine + Thiocarboxy-[sulfur-carrier protein] => 2-[(2R,5Z)-2-Carboxy-4-methylthiazol-5(2H)-ylidene]ethyl phosphate. 1-Deoxy-D-xylulose 5-phosphate + Iminoglycine + Thiocarboxy-[sulfur-carrier protein] <=> 2-[(2R,5Z)-2-Carboxy-4-methylthiazol-5(2H)-ylidene]ethyl phosphate + Sulfur-carrier protein + 2 H2O (R10247, EC 2.8.1.10). Catalysed by thiazole synthase: thiG (RIN60_21405).
5. 2-[(2R,5Z)-2-Carboxy-4-methylthiazol-5(2H)-ylidene]ethyl phosphate => 2-(2-Carboxy-4-methylthiazol-5-yl)ethyl phosphate. Reaction R09977. No gene is listed for this step.
6. New starting compound: Aminoimidazole ribotide => 4-Amino-2-methyl-5-(phosphooxymethyl)pyrimidine. Aminoimidazole ribotide + S-Adenosyl-L-methionine <=> 4-Amino-2-methyl-5-(phosphooxymethyl)pyrimidine + 5'-Deoxyadenosine + L-Methionine + Formate + CO (R03472, EC 4.1.99.17). Catalysed by phosphomethylpyrimidine synthase: thiC (RIN60_21385).
7. 4-Amino-2-methyl-5-(phosphooxymethyl)pyrimidine => 4-Amino-5-hydroxymethyl-2-methylpyrimidine diphosphate. ATP + 4-Amino-2-methyl-5-(phosphooxymethyl)pyrimidine <=> ADP + 4-Amino-5-hydroxymethyl-2-methylpyrimidine diphosphate (R04509, EC 2.7.4.7). Catalysed by hydroxymethylpyrimidine/phosphomethylpyrimidine kinase: thiD (RIN60_08005).
8. 4-Amino-5-hydroxymethyl-2-methylpyrimidine diphosphate + 2-(2-Carboxy-4-methylthiazol-5-yl)ethyl phosphate => Thiamin monophosphate. 4-Amino-5-hydroxymethyl-2-methylpyrimidine diphosphate + 2-(2-Carboxy-4-methylthiazol-5-yl)ethyl phosphate <=> Thiamin monophosphate + Diphosphate + CO2 (R10712, EC 2.5.1.3). Catalysed by thiamine-phosphate pyrophosphorylase: thiE (RIN60_21390).
9. Thiamin monophosphate => Thiamin diphosphate. ATP + Thiamin monophosphate <=> ADP + Thiamin diphosphate (R00617, EC 2.7.4.16). Catalysed by thiamine-monophosphate kinase: thiL (RIN60_17630).

## Siroheme biosynthesis, glutamyl-tRNA => siroheme (module M00846, complete in this genome)
1. L-Glutamyl-tRNA(Glu) => (S)-4-Amino-5-oxopentanoate. Reaction R04109 (hemA), as in step 2 of module M00121.
2. (S)-4-Amino-5-oxopentanoate => 5-Aminolevulinate. Reaction R02272 (hemL), as in step 3 of module M00121.
3. 5-Aminolevulinate => Porphobilinogen. Reaction R00036 (hemB), as in step 4 of module M00121.
4. Porphobilinogen => Hydroxymethylbilane. Reaction R00084 (hemC), as in step 5 of module M00121.
5. Hydroxymethylbilane => Uroporphyrinogen III. Reaction R03165 (hemD), as in step 6 of module M00121.
6. Uroporphyrinogen III => Precorrin 2. 2 S-Adenosyl-L-methionine + Uroporphyrinogen III <=> 2 S-Adenosyl-L-homocysteine + Precorrin 2 (R03194, EC 2.1.1.107). Catalysed by uroporphyrin-III C-methyltransferase / precorrin-2 dehydrogenase / sirohydrochlorin ferrochelatase: cysG (RIN60_01870); uroporphyrin-III C-methyltransferase: hemX (RIN60_21755).
7. Precorrin 2 => Sirohydrochlorin. Precorrin 2 + NAD+ <=> Sirohydrochlorin + NADH + H+ (R03947, EC 1.3.1.76). Catalysed by uroporphyrin-III C-methyltransferase / precorrin-2 dehydrogenase / sirohydrochlorin ferrochelatase: cysG.
8. Sirohydrochlorin => Siroheme. Siroheme + 2 H+ <=> Fe2+ + Sirohydrochlorin (R02864, EC 4.99.1.4). Catalysed by uroporphyrin-III C-methyltransferase / precorrin-2 dehydrogenase / sirohydrochlorin ferrochelatase: cysG.

## Ubiquinone biosynthesis, O2-independent, prokaryotes, chorismate (+ polyprenyl-PP) => ubiquinol (module M00989, complete in this genome)
1. Chorismate <=> 4-Hydroxybenzoate. Reaction R01302 (ubiC), as in step 1 of module M00117.
2. 4-Hydroxybenzoate + all-trans-Polyprenyl diphosphate => 4-Hydroxy-3-polyprenylbenzoate. Reaction R05000 (ubiA), as in step 2 of module M00117.
3. 4-Hydroxy-3-polyprenylbenzoate => 2-Polyprenylphenol. Reaction R04985 (ubiD, RIN60_04095, RIN60_04855, RIN60_07115), as in step 3 of module M00117.
4. 2-Polyprenylphenol => 2-Polyprenyl-6-hydroxyphenol. 2-Polyprenylphenol + Prephenate + Acceptor <=> 2-Polyprenyl-6-hydroxyphenol + Phenylpyruvate + CO2 + Reduced acceptor (R13439, EC 1.97.1.15). Catalysed by 2-(all-trans-polyprenyl)phenol 6-hydroxylase (prephenate) UbiU: RIN60_02825; 2-(all-trans-polyprenyl)phenol 6-hydroxylase (prephenate) UbiV: RIN60_02820.
5. 2-Polyprenyl-6-hydroxyphenol => 2-Polyprenyl-6-methoxyphenol. Reaction R08769 (ubiG), as in step 5 of module M00117.
6. 2-Polyprenyl-6-methoxyphenol => 2-Methoxy-6-all-trans-polyprenyl-1,4-benzoquinol. 2-Polyprenyl-6-methoxyphenol + Prephenate + Acceptor <=> 2-Methoxy-6-all-trans-polyprenyl-1,4-benzoquinol + Phenylpyruvate + CO2 + Reduced acceptor (R13440, EC 1.97.1.15). Catalysed by 2-(all-trans-polyprenyl)phenol 6-hydroxylase (prephenate) UbiU: RIN60_02825; 2-(all-trans-polyprenyl)phenol 6-hydroxylase (prephenate) UbiV: RIN60_02820.
7. 2-Methoxy-6-all-trans-polyprenyl-1,4-benzoquinol => 5-Methoxy-2-methyl-3-(all-trans-polyprenyl)benzene-1,4-diol. Reaction R09737 (ubiE), as in step 7 of module M00117.
8. 5-Methoxy-2-methyl-3-(all-trans-polyprenyl)benzene-1,4-diol => 3-Demethylubiquinol. 5-Methoxy-2-methyl-3-(all-trans-polyprenyl)benzene-1,4-diol + Prephenate + Acceptor <=> 3-Demethylubiquinol + Phenylpyruvate + CO2 + Reduced acceptor (R13441, EC 1.97.1.15). Catalysed by 2-(all-trans-polyprenyl)phenol 6-hydroxylase (prephenate) UbiU: RIN60_02825; 2-(all-trans-polyprenyl)phenol 6-hydroxylase (prephenate) UbiV: RIN60_02820.
9. 3-Demethylubiquinol => Ubiquinol. Reaction R12657 (ubiG), as in step 9 of module M00117.

## NAD biosynthesis, aspartate => quinolinate => NAD (module M00115, complete in this genome)
1. L-Aspartate => Iminoaspartate. L-Aspartate + Oxygen <=> Iminoaspartate + Hydrogen peroxide (R00481, EC 1.4.3.16). Catalysed by L-aspartate oxidase: nadB (RIN60_05715). Alternatively: L-Aspartate + NAD+ <=> Iminoaspartate + NADH + H+ (R07410, EC 1.4.1.21). Catalysed by aspartate dehydrogenase: RIN60_03880. Alternatively: L-Aspartate + NADP+ <=> Iminoaspartate + NADPH + H+ (R07407, EC 1.4.1.21). Catalysed by aspartate dehydrogenase: RIN60_03880.
2. Iminoaspartate => Quinolinate. Quinolinate + 2 H2O + Orthophosphate <=> Iminoaspartate + Glycerone phosphate (R04292, EC 2.5.1.72). Catalysed by quinolinate synthase: nadA (RIN60_16175).
3. Quinolinate => Nicotinate D-ribonucleotide. Nicotinate D-ribonucleotide + Diphosphate + CO2 <=> Quinolinate + 5-Phospho-alpha-D-ribose 1-diphosphate (R03348, EC 2.4.2.19). Catalysed by nicotinate-nucleotide pyrophosphorylase (carboxylating): nadC (RIN60_18895).
4. Nicotinate D-ribonucleotide => Deamino-NAD+. ATP + Nicotinate D-ribonucleotide <=> Diphosphate + Deamino-NAD+ (R03005, EC 2.7.7.18). Catalysed by nicotinate-nucleotide adenylyltransferase: nadD (RIN60_16655).
5. Deamino-NAD+ => NAD+. ATP + Deamino-NAD+ + Ammonia <=> AMP + Diphosphate + NAD+ (R00189, EC 6.3.1.5). Catalysed by NAD+ synthase: nadE (RIN60_13130).

## Pyridoxal phosphate biosynthesis, erythrose-4P => pyridoxal-P (module M00124, complete in this genome)
1. D-Erythrose 4-phosphate <=> 4-Phospho-D-erythronate. D-Erythrose 4-phosphate + NAD+ + H2O <=> 4-Phospho-D-erythronate + NADH + H+ (R01825, EC 1.2.1.72). Catalysed by D-erythrose 4-phosphate dehydrogenase: epd (RIN60_03910).
2. 4-Phospho-D-erythronate <=> 2-Oxo-3-hydroxy-4-phosphobutanoate. 4-Phospho-D-erythronate + NAD+ <=> 2-Oxo-3-hydroxy-4-phosphobutanoate + NADH + H+ (R04210, EC 1.1.1.290). Catalysed by erythronate-4-phosphate dehydrogenase: pdxB (RIN60_07070).
3. 2-Oxo-3-hydroxy-4-phosphobutanoate <=> O-Phospho-4-hydroxy-L-threonine. O-Phospho-4-hydroxy-L-threonine + 2-Oxoglutarate <=> 2-Oxo-3-hydroxy-4-phosphobutanoate + L-Glutamate (R05085, EC 2.6.1.52). Catalysed by phosphoserine aminotransferase: serC (RIN60_15245).
4. O-Phospho-4-hydroxy-L-threonine => 2-Amino-3-oxo-4-phosphonooxybutyrate. O-Phospho-4-hydroxy-L-threonine + NAD+ <=> 2-Amino-3-oxo-4-phosphonooxybutyrate + NADH + H+ (R05681, EC 1.1.1.262). Catalysed by 4-hydroxythreonine-4-phosphate dehydrogenase: pdxA (RIN60_19160).
5. 2-Amino-3-oxo-4-phosphonooxybutyrate => 3-Amino-2-oxopropyl phosphate. 2-Amino-3-oxo-4-phosphonooxybutyrate <=> 3-Amino-2-oxopropyl phosphate + CO2 (R07406, EC 1.1.1.262). Catalysed by 4-hydroxythreonine-4-phosphate dehydrogenase: pdxA.
6. 3-Amino-2-oxopropyl phosphate => Pyridoxine phosphate. 3-Amino-2-oxopropyl phosphate + 1-Deoxy-D-xylulose 5-phosphate <=> Pyridoxine phosphate + Orthophosphate + 2 H2O (R05838, EC 2.6.99.2). Catalysed by pyridoxine 5-phosphate synthase: pdxJ (RIN60_05765).
7. Pyridoxine phosphate => Pyridoxal phosphate. Pyridoxine phosphate + Oxygen <=> Hydrogen peroxide + Pyridoxal phosphate (R00278, EC 1.4.3.5). Catalysed by pyridoxamine 5'-phosphate oxidase: pdxH (RIN60_12295).
